One subsystem of EMBL GEMs Pseudoxanthomonas mexicana CCH9 G4, a genome-scale metabolic model of Pseudoxanthomonas mexicana CCH9 G4: 98 reactions and 37 genes.
The model file names no subsystems; reactions are grouped by the subsystem or pathway that their identifiers have in BiGG, VMH, KEGG or MetaCyc, so a group may be only a fragment of its pathway.

1. 3-oxoacyl-[acyl-carrier-protein] reductase (n-C4:0), EC 1.1.1.100
   Acetoacetyl-ACP + H+ + NADPH <=> (3R)-3-Hydroxyacyl-[acyl-carrier protein] + NADP+  (cytosol)
   Genes: WP_062351811.1 or WP_062354023.1 or WP_062354028.1 or WP_062357326.1

2. 3-hydroxyacyl-[acyl-carrier-protein] dehydratase (n-C4:0), EC 4.2.1.58
   (3R)-3-Hydroxyacyl-[acyl-carrier protein] => But-2-enoyl-[acyl-carrier protein] + H2O  (cytosol)
   Genes: WP_062354858.1 or WP_062357092.1

3. Enoyl-[acyl-carrier-protein] reductase (NADH) (n-C4:0), EC 2.3.1.-
   But-2-enoyl-[acyl-carrier protein] + H+ + NADH => Butyryl-ACP (n-C4:0ACP) + NAD+  (cytosol)
   Genes: WP_062356533.1

4. 3-oxoacyl-[acyl-carrier-protein] synthase (n-C6:0), EC 2.3.1.86
   Butyryl-ACP (n-C4:0ACP) + H+ + Malonyl-[acyl-carrier protein] => 3-Oxohexanoyl-[acyl-carrier protein] + Acyl carrier protein + CO2  (cytosol)
   Genes: WP_062350348.1 or WP_062357090.1 or WP_062358071.1 or WP_083537607.1

5. 3-oxoacyl-[acyl-carrier-protein] reductase (n-C6:0), EC 2.3.1.86
   3-Oxohexanoyl-[acyl-carrier protein] + H+ + NADPH <=> (R)-3-Hydroxyhexanoyl-[acyl-carrier protein] + NADP+  (cytosol)
   Genes: WP_062351811.1 or WP_062354023.1 or WP_062354028.1 or WP_062357326.1

6. 3-hydroxyacyl-[acyl-carrier-protein] dehydratase (n-C6:0), EC 4.2.1.59
   (R)-3-Hydroxyhexanoyl-[acyl-carrier protein] => H2O + Trans-Hex-2-enoyl-[acyl-carrier protein]  (cytosol)
   Genes: WP_062354858.1 or WP_062357092.1

7. Enoyl-[acyl-carrier-protein] reductase (NADH) (n-C6:0), EC 2.3.1.-
   H+ + NADH + Trans-Hex-2-enoyl-[acyl-carrier protein] => Hexanoyl-ACP (n-C6:0ACP) + NAD+  (cytosol)
   Genes: WP_062356533.1

8. 3-oxoacyl-[acyl-carrier-protein] synthase (n-C8:0), EC 2.3.1.86
   H+ + Hexanoyl-ACP (n-C6:0ACP) + Malonyl-[acyl-carrier protein] => 3-Oxooctanoyl-[acyl-carrier protein] + Acyl carrier protein + CO2  (cytosol)
   Genes: WP_062350348.1 or WP_062357090.1 or WP_062358071.1 or WP_083537607.1

9. 3-oxoacyl-[acyl-carrier-protein] reductase (n-C8:0), EC 2.3.1.86
   3-Oxooctanoyl-[acyl-carrier protein] + H+ + NADPH <=> (R)-3-Hydroxyoctanoyl-[acyl-carrier protein] + NADP+  (cytosol)
   Genes: WP_062351811.1 or WP_062354023.1 or WP_062354028.1 or WP_062357326.1

10. 3-hydroxyacyl-[acyl-carrier-protein] dehydratase (n-C8:0), EC 4.2.1.59
   (R)-3-Hydroxyoctanoyl-[acyl-carrier protein] => H2O + Trans-Oct-2-enoyl-[acyl-carrier protein]  (cytosol)
   Genes: WP_062354858.1 or WP_062357092.1

11. Enoyl-[acyl-carrier-protein] reductase (NADH) (n-C8:0), EC 2.3.1.-
   H+ + NADH + Trans-Oct-2-enoyl-[acyl-carrier protein] => NAD+ + Octanoyl-ACP (n-C8:0ACP)  (cytosol)
   Genes: WP_062356533.1

12. 3-oxoacyl-[acyl-carrier-protein] synthase (n-C10:0), EC 2.3.1.86
   H+ + Malonyl-[acyl-carrier protein] + Octanoyl-ACP (n-C8:0ACP) => 3-Oxodecanoyl-[acyl-carrier protein] + Acyl carrier protein + CO2  (cytosol)
   Genes: WP_062350348.1 or WP_062357090.1 or WP_062358071.1 or WP_083537607.1

13. 3-oxoacyl-[acyl-carrier-protein] reductase (n-C10:0), EC 2.3.1.86
   3-Oxodecanoyl-[acyl-carrier protein] + H+ + NADPH <=> (R)-3-Hydroxydecanoyl-[acyl-carrier protein] + NADP+  (cytosol)
   Genes: WP_062351811.1 or WP_062354023.1 or WP_062354028.1 or WP_062357326.1

14. 3-hydroxyacyl-[acyl-carrier-protein] dehydratase (n-C10:0), EC 4.2.1.59
   (R)-3-Hydroxydecanoyl-[acyl-carrier protein] => H2O + Trans-Dec-2-enoyl-[acyl-carrier protein]  (cytosol)
   Genes: WP_062354858.1 or WP_062357092.1

15. Enoyl-[acyl-carrier-protein] reductase (NADH) (n-C10:0), EC 2.3.1.-
   H+ + NADH + Trans-Dec-2-enoyl-[acyl-carrier protein] => Decanoyl-ACP (n-C10:0ACP) + NAD+  (cytosol)
   Genes: WP_062356533.1

16. 3-oxoacyl-[acyl-carrier-protein] synthase (n-C12:0), EC 2.3.1.86
   Decanoyl-ACP (n-C10:0ACP) + H+ + Malonyl-[acyl-carrier protein] => 3-Oxododecanoyl-[acyl-carrier protein] + Acyl carrier protein + CO2  (cytosol)
   Genes: WP_062350348.1 or WP_062357090.1 or WP_062358071.1 or WP_083537607.1

17. 3-oxoacyl-[acyl-carrier-protein] reductase (n-C12:0), EC 2.3.1.86
   3-Oxododecanoyl-[acyl-carrier protein] + H+ + NADPH <=> (R)-3-Hydroxydodecanoyl-[acyl-carrier protein] + NADP+  (cytosol)
   Genes: WP_062351811.1 or WP_062354023.1 or WP_062354028.1 or WP_062357326.1

18. 3-hydroxyacyl-[acyl-carrier-protein] dehydratase (n-C12:0), EC 4.2.1.59
   (R)-3-Hydroxydodecanoyl-[acyl-carrier protein] => H2O + Trans-Dodec-2-enoyl-[acyl-carrier protein]  (cytosol)
   Genes: WP_062354858.1 or WP_062357092.1

19. Enoyl-[acyl-carrier-protein] reductase (NADH) (n-C12:0), EC 2.3.1.-
   H+ + NADH + Trans-Dodec-2-enoyl-[acyl-carrier protein] => Dodecanoyl-ACP (n-C12:0ACP) + NAD+  (cytosol)
   Genes: WP_062356533.1

20. 3-oxoacyl-[acyl-carrier-protein] synthase (n-C14:0), EC 2.3.1.86
   Dodecanoyl-ACP (n-C12:0ACP) + H+ + Malonyl-[acyl-carrier protein] => 3-Oxotetradecanoyl-[acyl-carrier protein] + Acyl carrier protein + CO2  (cytosol)
   Genes: WP_062350348.1 or WP_062357090.1 or WP_062358071.1 or WP_083537607.1

21. 3-oxoacyl-[acyl-carrier-protein] reductase (n-C14:0), EC 2.3.1.86
   3-Oxotetradecanoyl-[acyl-carrier protein] + H+ + NADPH <=> (R)-3-Hydroxytetradecanoyl-[acyl-carrier protein] + NADP+  (cytosol)
   Genes: WP_062351811.1 or WP_062354023.1 or WP_062354028.1 or WP_062357326.1

22. 3-hydroxyacyl-[acyl-carrier-protein] dehydratase (n-C14:0), EC 4.2.1.59
   (R)-3-Hydroxytetradecanoyl-[acyl-carrier protein] => H2O + Trans-Tetradec-2-enoyl-[acyl-carrier protein]  (cytosol)
   Genes: WP_062354858.1 or WP_062357092.1

23. Enoyl-[acyl-carrier-protein] reductase (NADH) (n-C14:0), EC 2.3.1.-
   H+ + NADH + Trans-Tetradec-2-enoyl-[acyl-carrier protein] => Myristoyl-ACP (n-C14:0ACP) + NAD+  (cytosol)
   Genes: WP_062356533.1

24. 3-oxoacyl-[acyl-carrier-protein] synthase (n-C16:0), EC 2.3.1.86
   H+ + Malonyl-[acyl-carrier protein] + Myristoyl-ACP (n-C14:0ACP) => 3-Oxohexadecanoyl-[acyl-carrier protein] + Acyl carrier protein + CO2  (cytosol)
   Genes: WP_062350348.1 or WP_062357090.1 or WP_062358071.1 or WP_083537607.1

25. 3-oxoacyl-[acyl-carrier-protein] reductase (n-C16:0), EC 2.3.1.86
   3-Oxohexadecanoyl-[acyl-carrier protein] + H+ + NADPH <=> R-3-hydroxypalmitoyl-[acyl-carrier protein] + NADP+  (cytosol)
   Genes: WP_062351811.1 or WP_062354023.1 or WP_062354028.1 or WP_062357326.1

26. 3-hydroxyacyl-[acyl-carrier-protein] dehydratase (n-C16:0), EC 4.2.1.59
   R-3-hydroxypalmitoyl-[acyl-carrier protein] => H2O + Trans-Hexadec-2-enoyl-[acyl-carrier protein]  (cytosol)
   Genes: WP_062354858.1 or WP_062357092.1

27. Enoyl-[acyl-carrier-protein] reductase (NADH) (n-C16:0), EC 1.3.1.9
   H+ + NADH + Trans-Hexadec-2-enoyl-[acyl-carrier protein] => NAD+ + Palmitoyl-ACP (n-C16:0ACP)  (cytosol)
   Genes: WP_062356533.1

28. 3-oxoacyl-[acyl-carrier-protein] synthase (n-C18:0), EC 2.3.1.41
   H+ + Malonyl-[acyl-carrier protein] + Palmitoyl-ACP (n-C16:0ACP) => 3-Oxooctadecanoyl-[acyl-carrier protein] + Acyl carrier protein + CO2  (cytosol)
   Genes: WP_062350348.1 or WP_062357090.1 or WP_062358071.1 or WP_083537607.1

29. 3-oxoacyl-[acyl-carrier-protein] reductase (n-C18:0), EC 1.1.1.100
   3-Oxooctadecanoyl-[acyl-carrier protein] + H+ + NADPH <=> (R)-3-Hydroxyoctadecanoyl-[acyl-carrier protein] + NADP+  (cytosol)
   Genes: WP_062351811.1 or WP_062354023.1 or WP_062354028.1 or WP_062357326.1

30. 3-hydroxyacyl-[acyl-carrier-protein] dehydratase (n-C18:0), EC 4.2.1.61
   (R)-3-Hydroxyoctadecanoyl-[acyl-carrier protein] => H2O + Trans-octadec-2-enoyl-[acyl-carrier protein]  (cytosol)
   Genes: WP_062354858.1 or WP_062357092.1

31. Enoyl-[acyl-carrier-protein] reductase (NADH) (n-C18:0), EC 1.3.1.9
   H+ + NADH + Trans-octadec-2-enoyl-[acyl-carrier protein] => NAD+ + Octadecanoyl-ACP (n-C18:0ACP)  (cytosol)
   Genes: WP_062356533.1

32. Acyl-[acyl-carrier-protein] synthetase (n-C14:0), EC 6.2.1.20
   Acyl carrier protein + ATP + Tetradecanoate (n-C14:0) => AMP + Myristoyl-ACP (n-C14:0ACP) + Diphosphate  (cytosol)
   Genes: WP_062352894.1

33. Acyl-[acyl-carrier-protein] synthetase  (n-C14:1), EC 6.2.1.20
   Acyl carrier protein + ATP + Tetradecenoate (n-C14:1) => AMP + Diphosphate + Cis-tetradec-7-enoyl-[acyl-carrier protein] (n-C14:1)  (cytosol)
   Genes: WP_062352894.1

34. 3-oxoacyl-[acyl-carrier-protein] synthase (n-C16:1), EC 2.3.1.41
   H+ + Malonyl-[acyl-carrier protein] + Cis-tetradec-7-enoyl-[acyl-carrier protein] (n-C14:1) => 3-oxo-cis-palm-9-eoyl-[acyl-carrier protein] + Acyl carrier protein + CO2  (cytosol)
   Genes: WP_062350348.1 or WP_062357090.1 or WP_062358071.1 or WP_083537607.1

35. 3-oxoacyl-[acyl-carrier-protein] reductase (n-C16:1), EC 1.1.1.100
   3-oxo-cis-palm-9-eoyl-[acyl-carrier protein] + H+ + NADPH => (R)-3-hydroxy-cis-palm-9-eoyl-[acyl-carrier protein] + NADP+  (cytosol)
   Genes: WP_062351811.1 or WP_062354023.1 or WP_062354028.1 or WP_062357326.1

36. 3-hydroxyacyl-[acyl-carrier-protein] dehydratase (n-C16:1), EC 4.2.1.61
   (R)-3-hydroxy-cis-palm-9-eoyl-[acyl-carrier protein] => H2O + Trans-3-cis-9-palmitoleoyl-[acyl-carrier protein]  (cytosol)
   Genes: WP_062354858.1 or WP_062357092.1

37. Enoyl-[acyl-carrier-protein] reductase (NADH) (n-C16:1), EC 1.3.1.9
   H+ + NADH + Trans-3-cis-9-palmitoleoyl-[acyl-carrier protein] => Cis-hexadec-9-enoyl-[acyl-carrier protein] (n-C16:1) + NAD+  (cytosol)
   Genes: WP_062356533.1

38. 3-oxoacyl-[acyl-carrier-protein] synthase (n-C18:1), EC 2.3.1.179
   H+ + Cis-hexadec-9-enoyl-[acyl-carrier protein] (n-C16:1) + Malonyl-[acyl-carrier protein] => 3-oxo-cis-vacc-11-enoyl-[acyl-carrier protein] + Acyl carrier protein + CO2  (cytosol)
   Genes: WP_062350348.1 or WP_062357090.1 or WP_062358071.1 or WP_083537607.1

39. 3-oxoacyl-[acyl-carrier-protein] reductase (n-C18:1), EC 1.1.1.100
   3-oxo-cis-vacc-11-enoyl-[acyl-carrier protein] + H+ + NADPH => (R)-3-hydroxy-cis-vacc-11-enoyl-[acyl-carrier protein] + NADP+  (cytosol)
   Genes: WP_062351811.1 or WP_062354023.1 or WP_062354028.1 or WP_062357326.1

40. 3-hydroxyacyl-[acyl-carrier-protein] dehydratase (n-C18:1), EC 4.2.1.61
   (R)-3-hydroxy-cis-vacc-11-enoyl-[acyl-carrier protein] => H2O + Trans-3-cis-11-vacceoyl-[acyl-carrier protein]  (cytosol)
   Genes: WP_062354858.1 or WP_062357092.1

41. Enoyl-[acyl-carrier-protein] reductase (NADH) (n-C18:1), EC 1.3.1.9
   H+ + NADH + Trans-3-cis-11-vacceoyl-[acyl-carrier protein] => NAD+ + Cis-octadec-11-enoyl-[acyl-carrier protein] (n-C18:1)  (cytosol)
   Genes: WP_062356533.1

42. Acyl-[acyl-carrier-protein] synthetase  (n-C16:0), EC 6.2.1.20
   Acyl carrier protein + ATP + Hexadecanoate (n-C16:0) => AMP + Palmitoyl-ACP (n-C16:0ACP) + Diphosphate  (cytosol)
   Genes: WP_062352894.1

43. Acyl-[acyl-carrier-protein] synthetase  (n-C16:1)
   Acyl carrier protein + ATP + Hexadecenoate (n-C16:1) => AMP + Cis-hexadec-9-enoyl-[acyl-carrier protein] (n-C16:1) + Diphosphate  (cytosol)
   Genes: WP_062352894.1

44. Acyl-[acyl-carrier-protein] synthetase  (n-C18:1)
   Acyl carrier protein + ATP + Octadecenoate (n-C18:1) => AMP + Cis-octadec-11-enoyl-[acyl-carrier protein] (n-C18:1) + Diphosphate  (cytosol)
   Genes: WP_062352894.1

45. Acyl-[acyl-carrier-protein] synthetase  (n-C18:0), EC 6.2.1.20
   Acyl carrier protein + ATP + Octadecanoate (n-C18:0) => AMP + Octadecanoyl-ACP (n-C18:0ACP) + Diphosphate  (cytosol)
   Genes: WP_062352894.1

46. Acyl-[acyl-carrier-protein] synthetase  (n-C12:0), EC 6.2.1.
   Acyl carrier protein + ATP + Dodecanoate (n-C12:0) => AMP + Dodecanoyl-ACP (n-C12:0ACP) + Diphosphate  (cytosol)
   Genes: WP_062352894.1

47. Acyl-[acyl-carrier-protein] synthetase  (n-C10:0), EC 6.2.1.20
   Acyl carrier protein + ATP + Decanoate (n-C10:0) => AMP + Decanoyl-ACP (n-C10:0ACP) + Diphosphate  (cytosol)
   Genes: WP_062352894.1

48. Acyl-[acyl-carrier-protein] synthetase  (n-C8:0), EC 6.2.1.
   Acyl carrier protein + ATP + Octanoate (n-C8:0) => AMP + Octanoyl-ACP (n-C8:0ACP) + Diphosphate  (cytosol)
   Genes: WP_062352894.1

49. Trans-2-decenoyl-ACP isomerase
   Trans-Dec-2-enoyl-[acyl-carrier protein] <=> Cis-dec-3-enoyl-[acyl-carrier protein] (n-C10:1)  (cytosol)
   Genes: WP_062354858.1 or WP_062357092.1

50. 3-oxoacyl-[acyl-carrier-protein] synthase (n-C12:1), EC 2.3.1.41
   Cis-dec-3-enoyl-[acyl-carrier protein] (n-C10:1) + H+ + Malonyl-[acyl-carrier protein] => 3-oxo-cis-dodec-5-enoyl-[acyl-carrier protein] + Acyl carrier protein + CO2  (cytosol)
   Genes: WP_062350348.1 or WP_062357090.1 or WP_062358071.1 or WP_083537607.1

51. 3-oxoacyl-[acyl-carrier-protein] reductase (n-C12:1), EC 1.1.1.100
   3-oxo-cis-dodec-5-enoyl-[acyl-carrier protein] + H+ + NADPH => (R)-3-hydroxy-cis-dodec-5-enoyl-[acyl-carrier protein] + NADP+  (cytosol)
   Genes: WP_062351811.1 or WP_062354023.1 or WP_062354028.1 or WP_062357326.1

52. 3-hydroxyacyl-[acyl-carrier-protein] dehydratase (n-C12:1), EC 4.2.1.61
   (R)-3-hydroxy-cis-dodec-5-enoyl-[acyl-carrier protein] => H2O + Trans-3-cis-5-dodecenoyl-[acyl-carrier protein]  (cytosol)
   Genes: WP_062354858.1 or WP_062357092.1

53. Enoyl-[acyl-carrier-protein] reductase (NADH) (n-C12:1), EC 1.3.1.9
   H+ + NADH + Trans-3-cis-5-dodecenoyl-[acyl-carrier protein] => Cis-dodec-5-enoyl-[acyl-carrier protein] (n-C12:1) + NAD+  (cytosol)
   Genes: WP_062356533.1

54. 3-oxoacyl-[acyl-carrier-protein] synthase (n-C14:1), EC 2.3.1.41
   Cis-dodec-5-enoyl-[acyl-carrier protein] (n-C12:1) + H+ + Malonyl-[acyl-carrier protein] => 3-oxo-cis-myristol-7-eoyl-[acyl-carrier protein] + Acyl carrier protein + CO2  (cytosol)
   Genes: WP_062350348.1 or WP_062357090.1 or WP_062358071.1 or WP_083537607.1

55. 3-oxoacyl-[acyl-carrier-protein] reductase (n-C14:1), EC 1.1.1.100
   3-oxo-cis-myristol-7-eoyl-[acyl-carrier protein] + H+ + NADPH => (R)-3-hydroxy-cis-myristol-7-eoyl-[acyl-carrier protein] + NADP+  (cytosol)
   Genes: WP_062351811.1 or WP_062354023.1 or WP_062354028.1 or WP_062357326.1

56. 3-hydroxyacyl-[acyl-carrier-protein] dehydratase (n-C14:1), EC 4.2.1.61
   (R)-3-hydroxy-cis-myristol-7-eoyl-[acyl-carrier protein] => H2O + Trans-3-cis-7-myristoleoyl-[acyl-carrier protein]  (cytosol)
   Genes: WP_062354858.1 or WP_062357092.1

57. Enoyl-[acyl-carrier-protein] reductase (NADH) (n-C14:1), EC 1.3.1.9
   H+ + NADH + Trans-3-cis-7-myristoleoyl-[acyl-carrier protein] => NAD+ + Cis-tetradec-7-enoyl-[acyl-carrier protein] (n-C14:1)  (cytosol)
   Genes: WP_062356533.1

58. D-alanine-D-alanine ligase (reversible), EC 6.3.2.4
   2 D-Alanine + ATP <=> ADP + D-Alanyl-D-alanine + H+ + Phosphate  (cytosol)
   Genes: WP_062357736.1

59. UDP-N-acetylmuramoyl-L-alanyl-D-glutamyl-meso-2,6-diaminopimeloyl-D-alanyl-D-alanine synthetase, EC 6.3.2.10
   D-Alanyl-D-alanine + ATP + UDP-N-acetylmuramoyl-L-alanyl-D-gamma-glutamyl-meso-2,6-diaminopimelate => ADP + H+ + Phosphate + UDP-N-acetylmuramoyl-L-alanyl-D-glutamyl-meso-2,6-diaminopimeloyl-D-alanyl-D-alanine  (cytosol)
   Genes: WP_062357744.1

60. Phospho-N-acetylmuramoyl-pentapeptide-transferase (meso-2,6-diaminopimelate), EC 2.7.8.13
   Undecaprenyl phosphate + UDP-N-acetylmuramoyl-L-alanyl-D-glutamyl-meso-2,6-diaminopimeloyl-D-alanyl-D-alanine => Undecaprenyl-diphospho-N-acetylmuramoyl-L-alanyl-D-glutamyl-meso-2,6-diaminopimeloyl-D-alanyl-D-alanine + UMP  (cytosol)
   Genes: WP_062357742.1

61. UDP-N-acetylglucosamine-N-acetylmuramyl-(pentapeptide)pyrophosphoryl-undecaprenol N-acetylglucosamine transferase, EC 2.4.1.227
   UDP-N-acetyl-D-glucosamine + Undecaprenyl-diphospho-N-acetylmuramoyl-L-alanyl-D-glutamyl-meso-2,6-diaminopimeloyl-D-alanyl-D-alanine => H+ + Undecaprenyl-diphospho-N-acetylmuramoyl-(N-acetylglucosamine)-L-ala-D-glu-meso-2,6-diaminopimeloyl-D-ala-D-ala + UDP  (cytosol)
   Genes: WP_083537948.1

62. Fatty-acid-CoA ligase (decanoate transport via vectoral Co-A coupling)
   ATP [cytosol] + CoA [cytosol] + Decanoate (n-C10:0) [periplasm] + H+ [periplasm] => AMP [cytosol] + Decanoyl-CoA (n-C10:0CoA) [cytosol] + H+ [cytosol] + Diphosphate [cytosol]
   Genes: WP_062351681.1

63. Fatty-acid-CoA thioesterase (decanoate), EC 3.1.2.2
   Decanoyl-CoA (n-C10:0CoA) + H2O => CoA + Decanoate (n-C10:0) + H+  (cytosol)
   Genes: WP_062356783.1

64. Fatty-acid-CoA ligase (dodecanoate transport via vectoral Co-A coupling)
   ATP [cytosol] + CoA [cytosol] + Dodecanoate (n-C12:0) [periplasm] + H+ [periplasm] => AMP [cytosol] + Dodecanoyl-CoA (n-C12:0CoA) [cytosol] + H+ [cytosol] + Diphosphate [cytosol]
   Genes: WP_062351681.1

65. Fatty-acid-CoA thioesterase (dodecanoate), EC 3.1.2.2
   Dodecanoyl-CoA (n-C12:0CoA) + H2O => CoA + Dodecanoate (n-C12:0) + H+  (cytosol)
   Genes: WP_062356783.1

66. Fatty-acid-CoA ligase (tetradecanoate transport via vectoral Co-A coupling)
   ATP [cytosol] + CoA [cytosol] + H+ [periplasm] + Tetradecanoate (n-C14:0) [periplasm] => AMP [cytosol] + H+ [cytosol] + Diphosphate [cytosol] + Tetradecanoyl-CoA (n-C14:0CoA) [cytosol]
   Genes: WP_062351681.1

67. Fatty-acid-CoA thioesterase (tetradecanoate), EC 3.1.2.2
   H2O + Tetradecanoyl-CoA (n-C14:0CoA) => CoA + H+ + Tetradecanoate (n-C14:0)  (cytosol)
   Genes: WP_062356783.1 or WP_062358200.1

68. Fatty-acid-CoA ligase (tetradecenoate transport via vectoral Co-A coupling)
   ATP [cytosol] + CoA [cytosol] + H+ [periplasm] + Tetradecenoate (n-C14:1) [periplasm] => AMP [cytosol] + H+ [cytosol] + Diphosphate [cytosol] + Tetradecenoyl-CoA (n-C14:1CoA) [cytosol]
   Genes: WP_062351681.1

69. Fatty-acid-CoA thioesterase (tetradecenoate)
   H2O + Tetradecenoyl-CoA (n-C14:1CoA) => CoA + H+ + Tetradecenoate (n-C14:1)  (cytosol)
   Genes: WP_062356783.1

70. Fatty-acid-CoA ligase (hexadecanoate transport via vectoral Co-A coupling)
   ATP [cytosol] + CoA [cytosol] + H+ [periplasm] + Hexadecanoate (n-C16:0) [periplasm] => AMP [cytosol] + H+ [cytosol] + Palmitoyl-CoA (n-C16:0CoA) [cytosol] + Diphosphate [cytosol]
   Genes: WP_062351681.1

71. Fatty-acid-CoA thioesterase (hexadecanoate), EC 3.1.2.22
   H2O + Palmitoyl-CoA (n-C16:0CoA) => CoA + H+ + Hexadecanoate (n-C16:0)  (cytosol)
   Genes: WP_062356783.1 or WP_062358200.1

72. Fatty-acid-CoA ligase (hexadecenoate transport via vectoral Co-A coupling)
   ATP [cytosol] + CoA [cytosol] + H+ [periplasm] + Hexadecenoate (n-C16:1) [periplasm] => AMP [cytosol] + H+ [cytosol] + Hexadecenoyl-CoA (n-C16:1CoA) [cytosol] + Diphosphate [cytosol]
   Genes: WP_062351681.1

73. Fatty-acid-CoA thioesterase (hexadecenoate)
   H2O + Hexadecenoyl-CoA (n-C16:1CoA) => CoA + H+ + Hexadecenoate (n-C16:1)  (cytosol)
   Genes: WP_062356783.1 or WP_062358200.1

74. Fatty-acid-CoA ligase (octadecanoate transport via vectoral Co-A coupling)
   ATP [cytosol] + CoA [cytosol] + H+ [periplasm] + Octadecanoate (n-C18:0) [periplasm] => AMP [cytosol] + H+ [cytosol] + Diphosphate [cytosol] + Stearoyl-CoA (n-C18:0CoA) [cytosol]
   Genes: WP_062351681.1

75. Fatty-acid-CoA thioesterase (octadecanoate), EC 3.1.2.2
   H2O + Stearoyl-CoA (n-C18:0CoA) => CoA + H+ + Octadecanoate (n-C18:0)  (cytosol)
   Genes: WP_062356783.1

76. Fatty-acid-CoA ligase (octadecenoate transport via vectoral Co-A coupling)
   ATP [cytosol] + CoA [cytosol] + H+ [periplasm] + Octadecenoate (n-C18:1) [periplasm] => AMP [cytosol] + H+ [cytosol] + Octadecenoyl-CoA (n-C18:1CoA) [cytosol] + Diphosphate [cytosol]
   Genes: WP_062351681.1

77. Fatty-acid-CoA thioesterase (octadecenoate)
   H2O + Octadecenoyl-CoA (n-C18:1CoA) => CoA + H+ + Octadecenoate (n-C18:1)  (cytosol)
   Genes: WP_062356783.1

78. Fatty-acid-CoA ligase (hexanoate transport via vectoral Co-A coupling)
   ATP [cytosol] + CoA [cytosol] + H+ [periplasm] + Hexanoate (n-C6:0) [periplasm] => AMP [cytosol] + H+ [cytosol] + Hexanoyl-CoA (n-C6:0CoA) [cytosol] + Diphosphate [cytosol]
   Genes: WP_062351681.1

79. Fatty-acid-CoA thioesterase (hexanoate)
   H2O + Hexanoyl-CoA (n-C6:0CoA) => CoA + H+ + Hexanoate (n-C6:0)  (cytosol)
   Genes: WP_062356783.1

80. Fatty-acid-CoA ligase (octanoate transport via vectoral Co-A coupling)
   ATP [cytosol] + CoA [cytosol] + H+ [periplasm] + Octanoate (n-C8:0) [periplasm] => AMP [cytosol] + H+ [cytosol] + Octanoyl-CoA (n-C8:0CoA) [cytosol] + Diphosphate [cytosol]
   Genes: WP_062351681.1

81. Fatty-acid-CoA thioesterase (octanoate)
   H2O + Octanoyl-CoA (n-C8:0CoA) => CoA + H+ + Octanoate (n-C8:0)  (cytosol)
   Genes: WP_062356783.1

82. Glucosamine-1-phosphate N-acetyltransferase, EC 2.3.1.157
   Acetyl-CoA + D-Glucosamine 1-phosphate => N-Acetyl-D-glucosamine 1-phosphate + CoA + H+  (cytosol)
   Genes: WP_062357069.1

83. UDP-N-acetylglucosamine diphosphorylase, EC 2.7.7.23
   N-Acetyl-D-glucosamine 1-phosphate + H+ + UTP => Diphosphate + UDP-N-acetyl-D-glucosamine  (cytosol)
   Genes: WP_062357069.1

84. UDP-N-acetylglucosamine 1-carboxyvinyltransferase, EC 2.5.1.7
   Phosphoenolpyruvate + UDP-N-acetyl-D-glucosamine => Phosphate + UDP-N-acetyl-3-O-(1-carboxyvinyl)-D-glucosamine  (cytosol)
   Genes: WP_062352149.1

85. UDP-N-acetylenolpyruvoylglucosamine reductase, EC 1.3.1.98
   H+ + NADPH + UDP-N-acetyl-3-O-(1-carboxyvinyl)-D-glucosamine => NADP+ + UDP-N-acetylmuramate  (cytosol)
   Genes: WP_062355143.1

86. UDP-N-acetylmuramoyl-L-alanine synthetase, EC 6.3.2.8
   L-Alanine + ATP + UDP-N-acetylmuramate => ADP + H+ + Phosphate + UDP-N-acetylmuramoyl-L-alanine  (cytosol)
   Genes: WP_083537947.1

87. UDP-N-acetylmuramoyl-L-alanyl-D-glutamate synthetase, EC 6.3.2.9
   ATP + D-Glutamate + UDP-N-acetylmuramoyl-L-alanine => ADP + H+ + Phosphate + UDP-N-acetylmuramoyl-L-alanyl-D-glutamate  (cytosol)
   Genes: WP_062351200.1

88. UDP-N-acetylmuramoyl-L-alanyl-D-glutamyl-meso-2,6-diaminopimelate synthetase, EC 6.3.2.13
   Meso-2,6-Diaminoheptanedioate + ATP + UDP-N-acetylmuramoyl-L-alanyl-D-glutamate => ADP + H+ + Phosphate + UDP-N-acetylmuramoyl-L-alanyl-D-gamma-glutamyl-meso-2,6-diaminopimelate  (cytosol)
   Genes: WP_062357745.1

89. UTP-glucose-1-phosphate uridylyltransferase (irreversible), EC 2.7.7.9
   D-Glucose 1-phosphate + H+ + UTP => Diphosphate + UDPglucose  (cytosol)
   Genes: WP_083537871.1

90. UDPglucose 6-dehydrogenase, EC 1.1.1.22
   H2O + 2 NAD+ + UDPglucose => 3 H+ + 2 NADH + UDP-D-glucuronate  (cytosol)
   Genes: WP_062356175.1

91. Glutamine-fructose-6-phosphate transaminase, EC 2.6.1.16
   D-Fructose 6-phosphate + L-Glutamine => D-Glucosamine 6-phosphate + L-Glutamate  (cytosol)
   Genes: WP_062354195.1 or WP_062357088.1

92. Phosphoglucosamine mutase, EC 5.4.2.10
   D-Glucosamine 1-phosphate <=> D-Glucosamine 6-phosphate  (cytosol)
   Genes: WP_062353507.1

93. Glutamate racemase, EC 5.1.1.3
   D-Glutamate <=> L-Glutamate  (cytosol)

94. Myo-inositol 1-phosphatase, EC 3.1.3.25
   H2O + 1D-myo-Inositol 1-phosphate => Myo-Inositol + Phosphate  (cytosol)
   Genes: WP_062350884.1

95. DTDP-4-dehydrorhamnose reductase, EC 1.1.1.133
   DTDP-4-dehydro-6-deoxy-L-mannose + H+ + NADPH => DTDP-L-rhamnose + NADP+  (cytosol)
   Genes: WP_062351223.1 or WP_062356416.1

96. Undecaprenyl-diphosphatase
   H2O + Undecaprenyl diphosphate => H+ + Phosphate + Undecaprenyl phosphate  (cytosol)
   Genes: WP_062356668.1 or WP_062358152.1

97. GDP-mannose phyrophosphatase, EC 3.6.1.21
   GDP-D-mannose + H2O => GMP + 2 H+ + D-Mannose 1-phosphate  (cytosol)

98. Mannose-1-phosphate guanylyltransferase (GDP), EC 2.7.7.22
   GDP + H+ + D-Mannose 1-phosphate => GDP-D-mannose + Phosphate  (cytosol)
   Genes: WP_062352120.1 or WP_062352125.1

Genes: WP_062354858.1, WP_062357092.1, WP_062351811.1, WP_062354023.1, WP_062354028.1, WP_062357326.1, WP_062350348.1, WP_062357090.1, WP_062358071.1, WP_083537607.1, WP_062352894.1, WP_062357736.1, WP_062356533.1, WP_062356783.1, WP_062358200.1, WP_062351681.1, WP_062357069.1, WP_083537871.1, WP_062354195.1, WP_062357088.1, WP_062352120.1, WP_062352125.1, WP_062350884.1, WP_062357742.1, WP_062353507.1, WP_062351223.1, WP_062356416.1, WP_062357745.1, WP_062352149.1, WP_083537948.1, WP_062351200.1, WP_083537947.1, WP_062355143.1, WP_062356668.1, WP_062358152.1, WP_062356175.1, WP_062357744.1

Subsystem: Cell Envelope Biosynthesis